Pantothenate and CoA biosynthesis in Gardnerella vaginalis
Subsystem of 2702.513 (emmamglass/bacterialvaginosis_interactions), a genome-scale metabolic model of Gardnerella vaginalis. It holds 3 reactions and 1 gene.
The model file names no subsystems; reactions are grouped by the subsystem or pathway that their identifiers have in BiGG, VMH, KEGG or MetaCyc, so a group may be only a fragment of its pathway.
The model names genes by KEGG entries, such as gva:HMPREF0424_1043. These are probably homologs, not this organism's own genes.

reaction | equation | compartment | EC | gene rule | PMID
Acetolactate Synthase | 2 Pyruvate + H+ → ALCTT + CO2 | cytosol | 2.2.1.6 | gva:HMPREF0424_1043 | -
ATP:pantothenate 4'-phosphotransferase | Pantetheine + ATP ⇌ Phosphopantetheine + ADP + H+ | cytosol | 2.7.1.33, 2.7.1.34 | - | -
(R)-pantetheine amidohydrolase | H2O + Pantetheine ⇌ PAN + Cysteamine | cytosol | 3.5.1.92 | - | -